One subsystem of CC (cumbof/muODE), a genome-scale metabolic model of an organism or community that the file does not name: 5 reactions and 7 genes.

1. L-Glutamine amidohydrolase, EC 3.5.1.38, 3.5.1.2
   H2O + L-Glutamine -> L-Glutamate + NH3  (cytosol)
   Genes: CP102277_1_633 or CP102277_1_2521

2. L-Glutamate:NADP+ oxidoreductase (deaminating), EC 1.4.1.3, 1.4.1.4
   H2O + NADP + L-Glutamate <-> H+ + NADPH + 2-Oxoglutarate + NH3  (cytosol)
   Genes: ((CP102277_1_1379 or CP102277_1_1889) and CP102277_1_1890) or CP102277_1_2050

3. L-Asparagine amidohydrolase, EC 3.5.1.38, 3.5.1.2
   H2O + L-Asparagine -> NH3 + L-Aspartate  (cytosol)
   Genes: CP102277_1_633 or CP102277_1_2521

4. L-Aspartate ammonia-lyase, EC 4.3.1.1
   L-Aspartate -> NH3 + Fumarate  (cytosol)
   Genes: CP102277_1_633 or CP102277_1_1824 or CP102277_1_2521

5. D-Glutamine amidohydrolase, EC 3.5.1.38, 3.5.1.2
   H2O + D-Glutamine -> NH3 + D-Glutamate  (cytosol)
   Genes: CP102277_1_633 or CP102277_1_2521

Genes: CP102277_1_1379, CP102277_1_1889, CP102277_1_1890, CP102277_1_2050, CP102277_1_633, CP102277_1_2521, CP102277_1_1824

Subsystem: L-glutamate biosynthesis I